Tryptophan metabolism in Lactobacillus amylovorus GRL 1112
Subsystem of AGORA2 Lactobacillus amylovorus GRL 1112, a genome-scale metabolic model of Lactobacillus amylovorus GRL 1112, version 2.01. It holds 4 reactions and 2 genes.
Reactions are grouped by the subsystem they have in other AGORA2 strains.

- 5-hydroxy-L-tryptophan + H+ => CO2 + Serotonin in the cytoplasm. 5-Hydroxy-L-Tryptophan Decarboxy-Lyase (EC 4.1.1.28), encoded by g.3001.peg.610.
- 5-hydroxykynurenine + H+ => 5-Hydroxykynurenamine + CO2 in the cytoplasm. 5-Hydroxykynurenamine Decarboxy-Lyase (EC 4.1.1.28), encoded by g.3001.peg.610.
- 2 Acetyl-CoA <=> Acetoacetyl-CoA + CoA in the cytoplasm. Acetyl Coenzyme A C-Acetyltransferase (EC 2.3.1.9), encoded by g.3001.peg.1812 or g.3001.peg.1812.
- H+ + L-tryptophan => CO2 + Tryptamine in the cytoplasm. L-Tryptophan Decarboxy-Lyase (EC 4.1.1.28), encoded by g.3001.peg.610.

Genes: g.3001.peg.610, g.3001.peg.1812